# Biosynthesis of nucleotide sugars - Xanthomonas campestris pv. campestris 8004
KEGG pathway xcb01250
Organism: Xanthomonas campestris pv. campestris 8004 (Prokaryotes > Bacteria > other Gammaproteobacteria > Xanthomonas)
Projected from a reference pathway through KEGG orthologs, so not all of it need apply to this organism.
Class: Pathway map

[UDP-MurNAc biosynthesis, Fru-6P => UDP-MurNAc (module M00995, complete in this genome)]
(1) D-Fructose 6-phosphate => D-Glucosamine 6-phosphate. L-Glutamine + D-Fructose 6-phosphate <=> L-Glutamate + D-Glucosamine 6-phosphate (R00768, EC 2.6.1.16). Catalysed by glutamine---fructose-6-phosphate transaminase (isomerizing): XC_0753, XC_3663.
(2) D-Glucosamine 6-phosphate => alpha-D-Glucosamine 1-phosphate. alpha-D-Glucosamine 1-phosphate <=> D-Glucosamine 6-phosphate (R02060, EC 5.4.2.10). Catalysed by phosphoglucosamine mutase: XC_1579.
(3) alpha-D-Glucosamine 1-phosphate => N-Acetyl-alpha-D-glucosamine 1-phosphate. Acetyl-CoA + alpha-D-Glucosamine 1-phosphate <=> CoA + N-Acetyl-alpha-D-glucosamine 1-phosphate (R05332, EC 2.3.1.157). Catalysed by bifunctional UDP-N-acetylglucosamine pyrophosphorylase / glucosamine-1-phosphate N-acetyltransferase: XC_3674.
(4) N-Acetyl-alpha-D-glucosamine 1-phosphate => UDP-N-acetyl-alpha-D-glucosamine. UTP + N-Acetyl-alpha-D-glucosamine 1-phosphate <=> Diphosphate + UDP-N-acetyl-alpha-D-glucosamine (R00416, EC 2.7.7.23). Catalysed by bifunctional UDP-N-acetylglucosamine pyrophosphorylase / glucosamine-1-phosphate N-acetyltransferase: XC_3674.
(5) UDP-N-acetyl-alpha-D-glucosamine => UDP-N-acetyl-3-(1-carboxyvinyl)-D-glucosamine. Phosphoenolpyruvate + UDP-N-acetyl-alpha-D-glucosamine <=> UDP-N-acetyl-3-(1-carboxyvinyl)-D-glucosamine + Orthophosphate (R00660, EC 2.5.1.7). Catalysed by UDP-N-acetylglucosamine 1-carboxyvinyltransferase: XC_1318.
(6) UDP-N-acetyl-3-(1-carboxyvinyl)-D-glucosamine => UDP-N-acetylmuramate. UDP-N-acetylmuramate + NAD+ <=> UDP-N-acetyl-3-(1-carboxyvinyl)-D-glucosamine + NADH + H+ (R03191, EC 1.3.1.98). Catalysed by UDP-N-acetylmuramate dehydrogenase: XC_2449. Alternatively: UDP-N-acetylmuramate + NADP+ <=> UDP-N-acetyl-3-(1-carboxyvinyl)-D-glucosamine + NADPH + H+ (R03192, EC 1.3.1.98). Catalysed by UDP-N-acetylmuramate dehydrogenase: XC_2449.

[CMP-KDO biosynthesis, ribulose-5P => CMP-KDO (module M00063, complete in this genome)]
(1) D-Ribulose 5-phosphate => D-Arabinose 5-phosphate. D-Arabinose 5-phosphate <=> D-Ribulose 5-phosphate (R01530, EC 5.3.1.13). Catalysed by arabinose-5-phosphate isomerase: XC_1316.
(2) D-Arabinose 5-phosphate => 3-Deoxy-D-manno-octulosonate 8-phosphate. 3-Deoxy-D-manno-octulosonate 8-phosphate + Orthophosphate <=> Phosphoenolpyruvate + D-Arabinose 5-phosphate + H2O (R03254, EC 2.5.1.55). Catalysed by 2-dehydro-3-deoxyphosphooctonate aldolase (KDO 8-P synthase): XC_2533.
(3) 3-Deoxy-D-manno-octulosonate 8-phosphate => 3-Deoxy-D-manno-octulosonate. 3-Deoxy-D-manno-octulosonate 8-phosphate + H2O <=> 3-Deoxy-D-manno-octulosonate + Orthophosphate (R03350, EC 3.1.3.45). Catalysed by 3-deoxy-D-manno-octulosonate 8-phosphate phosphatase (KDO 8-P phosphatase): XC_1315.
(4) 3-Deoxy-D-manno-octulosonate => CMP-3-deoxy-D-manno-octulosonate. CTP + 3-Deoxy-D-manno-octulosonate <=> Diphosphate + CMP-3-deoxy-D-manno-octulosonate (R03351, EC 2.7.7.38). Catalysed by 3-deoxy-manno-octulosonate cytidylyltransferase (CMP-KDO synthetase): XC_1997.

[dTDP-L-Rha biosynthesis, Glc-1P => dTDP-L-Rha (module M00793, complete in this genome)]
(1) D-Glucose 1-phosphate => dTDP-glucose. dTTP + D-Glucose 1-phosphate <=> Diphosphate + dTDP-glucose (R02328, EC 2.7.7.24). Catalysed by glucose-1-phosphate thymidylyltransferase: XC_3612.
(2) dTDP-glucose => dTDP-4-oxo-6-deoxy-D-glucose. dTDP-glucose <=> dTDP-4-oxo-6-deoxy-D-glucose + H2O (R06513, EC 4.2.1.46). Catalysed by dTDP-glucose 4,6-dehydratase: XC_3613.
(3) dTDP-4-oxo-6-deoxy-D-glucose <=> dTDP-4-dehydro-beta-L-rhamnose (R06514, EC 5.1.3.13). Catalysed by dTDP-4-dehydrorhamnose 3,5-epimerase: XC_2171, XC_3611.
(4) dTDP-4-dehydro-beta-L-rhamnose => dTDP-L-rhamnose. dTDP-L-rhamnose + NADP+ <=> dTDP-4-dehydro-beta-L-rhamnose + NADPH + H+ (R02777, EC 1.1.1.133). Catalysed by dTDP-4-dehydrorhamnose reductase: XC_3610.

[UDP-MurNAc biosynthesis, anhMurNAc => UDP-MurNAc (module M00996, complete in this genome)]
(1) 1,6-Anhydro-N-acetyl-beta-muramate => N-Acetylmuramic acid 6-phosphate. ATP + 1,6-Anhydro-N-acetyl-beta-muramate + H2O <=> ADP + N-Acetylmuramic acid 6-phosphate (R12755, EC 2.7.1.170). Catalysed by anhydro-N-acetylmuramic acid kinase: XC_3927.
(2) N-Acetylmuramic acid 6-phosphate => N-Acetylmuramate. N-Acetylmuramic acid 6-phosphate + H2O <=> N-Acetylmuramate + Orthophosphate (R11785, EC 3.1.3.105). Catalysed by N-acetyl-D-muramate 6-phosphate phosphatase: XC_1847.
(3) N-Acetylmuramate => N-Acetylmuramic acid alpha-1-phosphate. N-Acetylmuramate + ATP <=> N-Acetylmuramic acid alpha-1-phosphate + ADP (R11024, EC 2.7.1.221). Catalysed by N-acetylmuramate 1-kinase: XC_1329.
(4) N-Acetylmuramic acid alpha-1-phosphate => UDP-N-acetylmuramate. N-Acetylmuramic acid alpha-1-phosphate + UTP <=> UDP-N-acetylmuramate + Diphosphate (R11025, EC 2.7.7.99). Catalysed by N-acetyl-alpha-D-muramate 1-phosphate uridylyltransferase: XC_1328.

[UDP-Glc biosynthesis, Glc => UDP-Glc (module M00549, complete in this genome)]
(1) alpha-D-Glucose => alpha-D-Glucose 6-phosphate. ATP + alpha-D-Glucose <=> ADP + alpha-D-Glucose 6-phosphate (R01786, EC 2.7.1.2). Catalysed by glucokinase: XC_1166, XC_1223, XC_1976.
(2) alpha-D-Glucose 6-phosphate => D-Glucose 1-phosphate. D-Glucose 1-phosphate <=> alpha-D-Glucose 6-phosphate (R00959, EC 5.4.2.2). Catalysed by phosphomannomutase / phosphoglucomutase: phosphoglucomutase (XC_3608), XC_3941.
(3) D-Glucose 1-phosphate => UDP-glucose. UTP + D-Glucose 1-phosphate <=> Diphosphate + UDP-glucose (R00289, EC 2.7.7.9). Catalysed by UTP--glucose-1-phosphate uridylyltransferase: XC_1930.

[GDP-Man biosynthesis, Fru-6P => GDP-Man (module M01000, complete in this genome)]
(1) D-Fructose 6-phosphate <=> D-Mannose 6-phosphate. D-Mannose 6-phosphate <=> D-Fructose 6-phosphate (R00772, EC 5.3.1.8). Catalysed by mannose-1-phosphate guanylyltransferase / mannose-6-phosphate isomerase: XC_3609.
(2) D-Mannose 6-phosphate <=> D-Mannose 1-phosphate (R01818, EC 5.4.2.8). Catalysed by phosphomannomutase / phosphoglucomutase: phosphoglucomutase, XC_3941.
(3) D-Mannose 1-phosphate => GDP-mannose. GTP + D-Mannose 1-phosphate <=> Diphosphate + GDP-mannose (R00885, EC 2.7.7.13). Catalysed by mannose-1-phosphate guanylyltransferase / mannose-6-phosphate isomerase: XC_3609.

[GDP-6-deoxy-Tal biosynthesis, GDP-Man => GDP-6-deoxy-Tal (module M01019, complete in this genome)]
(1) GDP-mannose => GDP-4-dehydro-6-deoxy-D-mannose. GDP-mannose <=> GDP-4-dehydro-6-deoxy-D-mannose + H2O (R00888, EC 4.2.1.47). Catalysed by GDPmannose 4,6-dehydratase: XC_3627.
(2) GDP-4-dehydro-6-deoxy-D-mannose => GDP-6-deoxy-D-talose. GDP-6-deoxy-D-talose + NAD+ <=> GDP-4-dehydro-6-deoxy-D-mannose + NADH + H+ (R03396, EC 1.1.1.135). Catalysed by GDP-6-deoxy-D-talose 4-dehydrogenase: XC_3626. Alternatively: GDP-6-deoxy-D-talose + NADP+ <=> GDP-4-dehydro-6-deoxy-D-mannose + NADPH + H+ (R03398, EC 1.1.1.135). Catalysed by GDP-6-deoxy-D-talose 4-dehydrogenase: XC_3626.

[UDP-GlcA/GalA biosynthesis, UDP-Glc => UDP-GlcA => UDP-GalA (module M00999, complete in this genome)]
(1) UDP-glucose => UDP-glucuronate. UDP-glucose + H2O + 2 NAD+ <=> UDP-glucuronate + 2 NADH + 2 H+ (R00286, EC 1.1.1.22). Catalysed by UDPglucose 6-dehydrogenase: XC_2733.
(2) UDP-glucuronate <=> UDP-D-galacturonate (R01385, EC 5.1.3.6). Catalysed by UDP-glucuronate 4-epimerase: XC_3937.

[UDP-Galf biosynthesis, UDP-Glc => UDP-Galf (module M01004, complete in this genome)]
(1) UDP-glucose <=> UDP-alpha-D-galactose (R00291, EC 5.1.3.2). Catalysed by UDP-glucose 4-epimerase: XC_3767.
(2) UDP-alpha-D-galactose <=> UDP-alpha-D-galactofuranose (R00505, EC 5.4.99.9). Catalysed by UDP-galactopyranose mutase: XC_3769.

[UDP-GalNAcA biosynthesis, UDP-GlcNAc => UDP-GalNAcA (module M01036, partly present)]
(1) UDP-N-acetyl-alpha-D-glucosamine => UDP-N-acetyl-2-amino-2-deoxy-D-glucuronate. UDP-N-acetyl-alpha-D-glucosamine + 2 NAD+ + H2O <=> UDP-N-acetyl-2-amino-2-deoxy-D-glucuronate + 2 NADH + 2 H+ (R00421, EC 1.1.1.136). Catalysed by UDP-N-acetyl-D-glucosamine/UDP-N-acetyl-D-galactosamine dehydrogenase: XC_2091.
(2) UDP-N-acetyl-2-amino-2-deoxy-D-glucuronate <=> UDP-N-acetyl-D-galactosaminuronic acid. Reaction R08706. No gene is listed for this step.
(3) From the substrate of step 1: UDP-N-acetyl-alpha-D-glucosamine <=> UDP-N-acetyl-D-galactosamine. Reaction R00418. No gene is listed for this step.
(4) UDP-N-acetyl-D-galactosamine => UDP-N-acetyl-D-galactosaminuronic acid. UDP-N-acetyl-D-galactosamine + 2 NAD+ + H2O <=> UDP-N-acetyl-D-galactosaminuronic acid + 2 NADH + 2 H+ (R06894, EC 1.1.1.-). Catalysed by UDP-N-acetyl-D-glucosamine/UDP-N-acetyl-D-galactosamine dehydrogenase: XC_2091.

[Further reactions]
* D-Glucose 1-phosphate => CDP-glucose. CTP + D-Glucose 1-phosphate <=> Diphosphate + CDP-glucose (R00956, EC 2.7.7.33). Catalysed by glucose-1-phosphate cytidylyltransferase: XC_2169.
* alpha-D-Glucose 6-phosphate <=> D-Fructose 6-phosphate (R13199, EC 5.3.1.9). Catalysed by glucose-6-phosphate isomerase: XC_2465.
* UDP-L-arabinose <=> UDP-L-arabinofuranose (R09009, EC 5.4.99.9). Catalysed by UDP-galactopyranose mutase: XC_3769.
* N-Acetyl-D-glucosamine => N-Acetyl-alpha-D-glucosamine 1-phosphate. N-Acetyl-D-glucosamine + ATP <=> N-Acetyl-alpha-D-glucosamine 1-phosphate + ADP (R08968, EC 2.7.1.162, 2.7.1.-). Catalysed by N-acetylmuramate 1-kinase: XC_1329.
* D-Fructose => D-Fructose 6-phosphate. ATP + D-Fructose <=> ADP + D-Fructose 6-phosphate (R00760, EC 2.7.1.4). Catalysed by fructokinase: XC_2727.

[Modules complete in this genome]
* CMP-KDO biosynthesis, ribulose-5P => CMP-KDO (M00063)
* UDP-Glc biosynthesis, Glc => UDP-Glc (M00549)
* dTDP-L-Rha biosynthesis, Glc-1P => dTDP-L-Rha (M00793)
* UDP-GlcNAc biosynthesis, prokaryotes, Fru-6P => UDP-GlcNAc (M00909)
* UDP-MurNAc biosynthesis, Fru-6P => UDP-MurNAc (M00995)
* UDP-GlcA/GalA biosynthesis, UDP-Glc => UDP-GlcA => UDP-GalA (M00999)
* UDP-MurNAc biosynthesis, anhMurNAc => UDP-MurNAc (M00996)
* UDP-Galf biosynthesis, UDP-Glc => UDP-Galf (M01004)
* GDP-Man biosynthesis, Fru-6P => GDP-Man (M01000)
* GDP-6-deoxy-Tal biosynthesis, GDP-Man => GDP-6-deoxy-Tal (M01019)
